213.62 (emmamglass/PATHGENN): Glutathione metabolism
Organism: Helicobacter cinaedi
6 reactions and 5 genes.
The model file names no subsystems; reactions are grouped by the subsystem or pathway that their identifiers have in BiGG, VMH, KEGG or MetaCyc, so a group may be only a fragment of its pathway.
Identifiers like hcb:HCBAA847_2079 are KEGG genes, often of other species, which seem to stand in for this genome's matching genes.

1. Cytosol Aminopeptidase (rxn31689_c), EC 3.4.11.1, 3.4.11.2, 3.4.11.23
   R-S-Cysteinylglycine + H2O ⇌ R-S-Alanine + Glycine  (cytosol)
   Genes: hcb:HCBAA847_2079 or hcp:HCN_1236

2. L-cysteinylglycine dipeptidase (rxn32991_c), EC 3.4.11.1, 3.4.11.2, 3.4.11.23
   Cys-Gly + H2O ⇌ L-Cysteine + Glycine  (cytosol)
   Genes: hcb:HCBAA847_2079 or hcp:HCN_1236

3. S-adenosylmethioninamine:cadaverine 3-aminopropyltransferase (rxn12049_c), EC 2.5.1.16
   Cadaverine + S-Adenosylmethioninamine ⇌ Aminopropylcadaverine + H+ + 5-Methylthioadenosine  (cytosol)
   Genes: hcb:HCBAA847_0896

4. Isocitrate Dehydrogenase (Nadp+) (rxn33806_c), EC 1.1.1.42
   NADP + Isocitrate → NADPH + CO2 + 2-Oxoglutarate  (cytosol)
   Genes: hcb:HCBAA847_2314

5. gamma-L-Glutamyl-L-cysteinyl-glycine:spermidine ligase (ADP-forming) (rxn01403_c), EC 6.3.1.8, 6.3.1.9
   ATP + GSH + Spermidine → Glutathionylspermidine + ADP + Phosphate + H+  (cytosol)
   Genes: coz:A3Q34_03840

6. gamma-L-Glutamyl-L-cysteinyl-glycine:spermidine amidase (rxn01404_c), EC 3.5.1.-, 3.5.1.78
   H2O + Glutathionylspermidine ⇌ GSH + Spermidine  (cytosol)
   Genes: coz:A3Q34_03840